One subsystem of output_orthofinder_from_sf301 (PaulineGHG/aucomana), a genome-scale metabolic model of an organism or community that the file does not name: 3 reactions and 6 genes.

- H2O + N-acetyl-D-galactosamine 6-phosphate → D-galactosamine 6-phosphate + acetate in the cytosol. N-acetylglucosamine-6-phosphate deacetylase, encoded by (c3892) or (c0752).
- D-tagatofuranose 6-phosphate + ATP → H+ + D-tagatofuranose 1,6-bisphosphate + ADP in the cytosol. putative tagatose 6-phosphate kinase 2, encoded by (c2620) or (c3887).
- D-tagatofuranose 1,6-bisphosphate → glycerone phosphate + D-glyceraldehyde 3-phosphate in the cytosol. tagatose-bisphosphate aldolase 1, encoded by c2621 and c4018.

Genes: c3892, c0752, c2621, c4018, c2620, c3887

Subsystem: D-galactosamine and N-acetyl-D-galactosamine degradation